Gut microbiome atlas model msp_1193: Phenylalanine metabolism
Organism: Dialister pneumosintes (metagenomic species pangenome msp_1193)
3 reactions.
The model file names no subsystems; reactions are grouped by the subsystem or pathway that their identifiers have in BiGG, VMH, KEGG or MetaCyc, so a group may be only a fragment of its pathway.

reaction | equation | compartment | EC | gene rule | PMID
rxn00493: L-Phenylalanine:2-oxoglutarate aminotransferase | 2-Oxoglutarate + L-Phenylalanine <=> L-Glutamate + Phenylpyruvate | cytosol | 2.6.1.1, 2.6.1.1, 2.6.1.9, 2.6.1.5, 2.6.1.57, 2.6.1.58, 2.6.1.9 | - | -
rxn01426: S-Adenosyl-L-methionine:caffeoyl-CoA 3-O-methyltransferase | S-Adenosyl-L-methionine + Caffeoyl-CoA => S-Adenosyl-homocysteine + H+ + Feruloyl-CoA | cytosol | 2.1.1.104 | - | -
rxn01843: 2-phenylacetamide amidohydrolase | H2O + H+ + 2-Phenylacetamide <=> NH3 + PACT | cytosol | 3.5.1.4 | - | -